AGORA2 Escherichia coli 99 0741: Glyoxylate and dicarboxylate metabolism
Organism: Escherichia coli 99 0741
21 reactions and 37 genes.

1. 2-Hydroxy-3-oxoadipate glyoxylate-lyase (carboxylating)
   2-Hydroxy-3-oxoadipate + Carbon dioxide <-> 2-Oxoglutarate + glyoxylate + proton  (cytosol)
   Genes: EC970259_RS11935

2. Glyoxylate Oxidase
   glyoxylate + Water + Nicotinamide adenine dinucleotide -> 2 proton + Nicotinamide adenine dinucleotide - reduced + oxalate(2-)  (cytosol)
   Genes: WP_000115948.1 or WP_000153502.1 or WP_000183978.1 or WP_001075711.1

3. Glyoxylate:NADP+ oxidoreductase (CoA-oxalylating)
   Coenzyme A + glyoxylate + Nicotinamide adenine dinucleotide phosphate <-> Nicotinamide adenine dinucleotide phosphate - reduced + oxalyl-CoA  (cytosol)
   Genes: WP_071525600.1

4. Glyoxylate synthase, reversible, EC 2.3.3.9
   Coenzyme A + proton + L-malate <-> Acetyl-CoA + glyoxylate + Water  (cytosol)
   Genes: 869678.4.2266_45.peg or 869678.4.4222_44.peg

5. Formate Dehydrogenase, EC 1.2.1.2
   Formate + Nicotinamide adenine dinucleotide -> Carbon dioxide + Nicotinamide adenine dinucleotide - reduced  (cytosol)
   Genes: EC970259_RS08610 or (EC970259_RS08600 or EC970259_RS08595) or EC970259_RS08605 or (EC970259_RS18660 or EC970259_RS18665) or EC970259_RS18650 or EC970259_RS18655 or EC970259_RS18670

6. Formamide hydro-lyase
   Formamide <-> hydrogen cyanide + Water  (cytosol)
   Genes: WP_001199390.1

7. Glycolaldehyde dehydrogenase, EC 1.2.1.21
   glycolaldehyde + Water + Nicotinamide adenine dinucleotide <-> glycolate + 2 proton + Nicotinamide adenine dinucleotide - reduced  (cytosol)
   Genes: EC970259_RS23885

8. Glycolate oxidase, EC 1.1.3.15
   glycolate + O2 -> glyoxylate + Hydrogen peroxide  (cytosol)
   Genes: WP_000026117.1 or (unknown gene and EC970259_RS14695)

9. Glycolate oxidase, EC 1.1.3.15
   glycolate + Ubiquinone-8 -> glyoxylate + Ubiquinol-8  (cytosol)
   Genes: EC970259_RS14685 and EC970259_RS14695 and EC970259_RS14690

10. Glycolate oxidase, EC 1.1.3.15
   glycolate + Menaquinone 8 -> glyoxylate + Menaquinol 8  (cytosol)
   Genes: EC970259_RS14685 and EC970259_RS14695 and EC970259_RS14690

11. Glycolate oxidase, EC 1.1.3.15
   2-Demethylmenaquinone 8 + glycolate -> 2-Demethylmenaquinol 8 + glyoxylate  (cytosol)
   Genes: EC970259_RS14685 and EC970259_RS14695 and EC970259_RS14690

12. hydroxypyruvate isomerase, EC 5.3.1.22
   3-hydroxypyruvate <-> 2-Hydroxy-3-oxopropanoate  (cytosol)
   Genes: EC970259_RS07815

13. tartronate semialdehyde reductase irreversible
   2-Hydroxy-3-oxopropanoate + proton + Nicotinamide adenine dinucleotide - reduced -> D-glycerate + Nicotinamide adenine dinucleotide  (cytosol)
   Genes: (WP_001303675.1 or EC970259_RS15410) or (EC970259_RS15410 or WP_001303675.1)

14. Glycerate Kinase, EC 2.7.1.165, 2.7.1.31
   ATP + D-glycerate -> D-Glycerate 2-phosphate + ADP + proton  (cytosol)
   Genes: EC970259_RS03895 or WP_000789751.1 or EC970259_RS12635

15. tartronate semialdehyde reductase, NADP, EC 1.1.1.60
   2-Hydroxy-3-oxopropanoate + proton + Nicotinamide adenine dinucleotide phosphate - reduced <-> D-glycerate + Nicotinamide adenine dinucleotide phosphate  (cytosol)
   Genes: (EC970259_RS15410 or WP_001303675.1) or (WP_001303675.1 or EC970259_RS15410)

16. lacaldehyde reductase (S-propane-1,2-diol forming), EC 1.1.1.77
   proton + (S)-lactaldehyde + Nicotinamide adenine dinucleotide - reduced <-> (S)-propane-1,2-diol + Nicotinamide adenine dinucleotide  (cytosol)
   Genes: (WP_000013588.1 or EC970259_RS08130) or (EC970259_RS08130 or WP_000013588.1)

17. Phosphoglycolate Phosphatase, EC 3.1.3.18
   2-phosphonatoglycolate(3-) + Water -> glycolate + hydrogenphosphate  (cytosol)
   Genes: EC970259_RS09310 or WP_001031738.1

18. (R,R)-tartrate carboxy-lyase (D-glycerate-forming), irreversible
   proton + L-tartrate -> Carbon dioxide + D-glycerate  (cytosol)
   Genes: EC970259_RS04670 and EC970259_RS04670

19. L(+)-tartrate dehydratase, EC 4.2.1.32
   L-tartrate -> Water + Oxaloacetate  (cytosol)
   Genes: EC970259_RS15095 or EC970259_RS15090

20. tartrate dehydrogenase, EC 1.1.1.93
   Nicotinamide adenine dinucleotide + L-tartrate <-> proton + Nicotinamide adenine dinucleotide - reduced + Oxaloglycolate  (cytosol)
   Genes: (EC970259_RS04670 and EC970259_RS04670) or (WP_000978506.1 or EC970259_RS04670)

21. meso-Tartaric acid:NAD+ oxidoreductase, EC 1.1.1.93
   Nicotinamide adenine dinucleotide + meso-Tartrate <-> proton + Nicotinamide adenine dinucleotide - reduced + Oxaloglycolate  (cytosol)
   Genes: (EC970259_RS04670 and EC970259_RS04670) or (EC970259_RS04670 or WP_000978506.1)

Genes: EC970259_RS11935, EC970259_RS08610, EC970259_RS08600, EC970259_RS08595, EC970259_RS08605, EC970259_RS18660, EC970259_RS18665, EC970259_RS18650, EC970259_RS18655, EC970259_RS18670, WP_001199390.1, EC970259_RS23885, WP_000115948.1, WP_000153502.1, WP_000183978.1, WP_001075711.1, WP_071525600.1, 869678.4.2266_45.peg, 869678.4.4222_44.peg, EC970259_RS03895, WP_000789751.1, EC970259_RS12635, WP_000026117.1, EC970259_RS14695, EC970259_RS14685, EC970259_RS14690, EC970259_RS07815, WP_000013588.1, EC970259_RS08130, EC970259_RS09310, WP_001031738.1, EC970259_RS04670, EC970259_RS15095, EC970259_RS15090, WP_000978506.1, WP_001303675.1, EC970259_RS15410